# Cardiolipin Biosynthesis CL(14:0/14:1(11Z)/18:1(9Z)/22:1(11Z)) (SMP0007573, PW008431)

Organism: Saccharomyces cerevisiae
Category: Metabolic

## Reactions
1. Hydrogen Ion + Glycerone phosphate + NADPH => NADP + Glycerol 3-phosphate
2. (2E)-Hexadecenoyl-CoA + Glycerol 3-phosphate => Coenzyme A + 1-palmitoylglycerol 3-phosphate; catalyst: Glycerol-3-phosphate O-acyltransferase (GPT2, SCT1)
3. Palmityl-CoA + 1-palmitoylglycerol 3-phosphate => Coenzyme A + PA(14:0/14:1(11Z)); catalyst: oleoyl-CoA: lysophosphatidate acyltransferase (LOA1, ALE1, TGL4, SLC1, TGL5)
4. Transport: PA(14:0/14:1(11Z)) [Mitochondrial Outer Membrane] => PA(14:0/14:1(11Z)) [Inner Membrane]; transporter: Ups1/Mdm35p heterodimer (UPS1, MDM35)
5. Transport: PA(14:0/14:1(11Z)) [Endoplasmic Reticulum] => PA(14:0/14:1(11Z)) [Mitochondrial Outer Membrane]; transporter: ERMES COMPLEX (MMM1, MDM12, MDM10, MDM34)
6. PA(14:0/14:1(11Z)) + Cytidine triphosphate + Hydrogen Ion => CDP-DG(14:0/14:1(11Z)) + Pyrophosphate; catalyst: Phosphatidate cytidylyltransferase (CDS1, TAM41); EC 2.7.7.41
7. CDP-DG(14:0/14:1(11Z)) + Glycerol 3-phosphate => Cytidine monophosphate + PGP(16:0/16:0) + Hydrogen Ion; catalyst: CDP-diacylglycerol--glycerol-3-phosphate 3-phosphatidyltransferase (PGS1); EC 2.7.8.5
8. Water + PGP(16:0/16:0) => PG(16:0/16:0) + Phosphate; catalyst: Phosphatidylglycerophosphatase GEP4, mitochondrial (GEP4); EC 3.1.3.27
9. PG(16:0/16:0) + CDP-DG(16:0/16:0) => Cytidine monophosphate + Hydrogen Ion + CL(14:0/14:1(11Z)/18:1(9Z)/22:1(11Z)); catalyst: Cardiolipin synthase (CMP-forming) (CRD1); EC 2.7.8.41
10. CL(14:0/14:1(11Z)/18:1(9Z)/22:1(11Z)) => CL(14:0/14:1(11Z)/18:1(9Z)/22:1(11Z)) (the change is not specified)
11. CL(14:0/14:1(11Z)/18:1(9Z)/22:1(11Z)) => 1-MLCL(0:0/16:0/16:0/16:0); catalyst: lipase Cldp1 (CENPK1137D_3078)
12. 1-MLCL(0:0/16:0/16:0/16:0) => 2-MLCL(16:0/16:0/16:0/0:0)
13. 2-MLCL(16:0/16:0/16:0/0:0) => 2-MLCL(16:0/16:0/16:0/0:0) (the change is not specified)
14. 2-MLCL(16:0/16:0/16:0/0:0) => CL(14:0/14:1(11Z)/18:1(9Z)/22:1(11Z)); catalyst: transacylase Taz1p (CENPK1137D_1833)

## Proteins
Glycerol-3-phosphate O-acyltransferase 2 (GPT2, P36148); Glycerol-3-phosphate O-acyltransferase 1 (SCT1, P32784); acyl-CoA:lyso-phospholipid acyltransferase (ALE1, Q08548); Probable 1-acyl-sn-glycerol-3-phosphate acyltransferase (SLC1, P33333); Lipase 4 (TGL4, P36165); Lysophosphatidic acid:oleoyl-CoA acyltransferase 1 (LOA1, Q06508); Lipase 5 (TGL5, Q12043); CDP-diacylglycerol--glycerol-3-phosphate 3-phosphatidyltransferase (PGS1, P25578); Phosphatidate cytidylyltransferase, mitochondrial (TAM41, P53230); Phosphatidylglycerophosphatase GEP4, mitochondrial (GEP4, P38812); Protein UPS1, mitochondrial (UPS1, Q05776); Mitochondrial distribution and morphology protein 34 (MDM34, P53083); Phosphatidate cytidylyltransferase (CDS1, P38221); Mitochondrial distribution and morphology protein 35 (MDM35, O60200); Maintenance of mitochondrial morphology protein 1 (MMM1, P41800); Mitochondrial distribution and morphology protein 10 (MDM10, P18409); Mitochondrial distribution and morphology protein 12 (MDM12, Q92328); Cardiolipin synthase (CMP-forming) (CRD1, Q07560); lipase Cldp1 (CENPK1137D_3078, N1P9W4); transacylase Taz1p (CENPK1137D_1833, N1NWI7)

## Metabolites
(2E)-Hexadecenoyl-CoA; 1-MLCL(0:0/16:0/16:0/16:0); 1-palmitoylglycerol 3-phosphate; 2-MLCL(16:0/16:0/16:0/0:0); CDP-DG(14:0/14:1(11Z)); CDP-DG(16:0/16:0); CL(14:0/14:1(11Z)/18:1(9Z)/22:1(11Z)); Coenzyme A; Cytidine monophosphate; Cytidine triphosphate; Glycerol 3-phosphate; Glycerone phosphate; Hydrogen Ion; NADP; NADPH; PA(14:0/14:1(11Z)); PG(16:0/16:0); PGP(16:0/16:0); Palmityl-CoA; Phosphate; Pyrophosphate; Water

## Summary
The biosynthesis of cardiolipin (CL) begins in the endoplasmic reticulum. Glycerone phosphate interacts with an NADPH resulting in the release of NADP and glycerol 3-phosphate. Glycerol 3-phosphate reacts with glycerol-3-phosphate O-acyltransferase resulting in the release of 1-acyl-sn-glycerol 3-phosphate (lysophosphatidic acid or LysoPA). The resulting compound reacts with an acyl-CoA via lysophosphatidate acyltransferase, resulting in the release of a phosphatidic acid (PA or 1,2-diacyl-sn-glycerol 3-phosphate). Phosphatidic acid is transported to the mitochondrial outer membrane. Once in, it gets transported into the mitochondrial inner membrane. The phosphatidic acid reacts with cytidine triphosphate through a phosphatidate cytidyltransferase resulting in the release of a CDP-diacylglycerol (CDP-DG). The resulting compound reacts with a glycerol 3-phosphate through a CDP-diacylglycerol-glycerol-3-phosphate 3-phosphatidyltransferase resulting in the release of cytidine monophosphate and phosphatidylglycerophosphate (PGP). PGP reacts with phosphatidylglycerophosphatase GEP4 resulting in the release of phosphatidylglycerol (PG). PG reacts with a CDP-DG through a cardiolipin synthase resulting in the release of CL and cytidine monophosphate. Cardiolipin remodelling begins with the removal of an acyl chain to form 1-monolysocardiolipin (1-MLCL) via the lipase Cld1p. This is followed by the enzyme Taz1p transferring an acyl chain from a phospholipid (e.g. phosphatidylcholine) to reform cardiolipin.